Cardiolipin Biosynthesis CL(18:0/20:4(5Z,8Z,11Z,14Z)/20:4(5Z,8Z,11Z,14Z)/18:2(9Z,12Z)) (SMP0093737, PW094758)

Organism: Rattus norvegicus
Category: Metabolic

Description:
Cardiolipin (CL) is an important component of the inner mitochondrial membrane where it constitutes about 20% of the total lipid composition. It is essential for the optimal function of numerous enzymes that are involved in mitochondrial energy metabolism (Wikipedia). Cardiolipin biosynthesis occurs mainly in the mitochondria, but there also exists an alternative synthesis route for CDP-diacylglycerol that takes place in the endoplasmic reticulum. This second route may supplement this pathway. All membrane-localized enzymes are coloured dark green in the image. First, dihydroxyacetone phosphate (or glycerone phosphate) from glycolysis is used by the cytosolic enzyme glycerol-3-phosphate dehydrogenase [NAD(+)] to synthesize sn-glycerol 3-phosphate. Second, the mitochondrial outer membrane enzyme glycerol-3-phosphate acyltransferase esterifies an acyl-group to the sn-1 position of sn-glycerol 3-phosphate to form 1-acyl-sn-glycerol 3-phosphate (lysophosphatidic acid or LPA). Third, the enzyme 1-acyl-sn-glycerol-3-phosphate acyltransferase converts LPA into phosphatidic acid (PA or 1,2-diacyl-sn-glycerol 3-phosphate) by esterifying an acyl-group to the sn-2 position of the glycerol backbone. PA is then transferred to the inner mitochondrial membrane to continue cardiolipin synthesis. Fourth, magnesium-dependent phosphatidate cytidylyltransferase catalyzes the conversion of PA into CDP-diacylglycerol. Fifth, CDP-diacylglycerol--glycerol-3-phosphate 3-phosphatidyltransferase synthesizes phosphatidylglycerophosphate (PGP). Sixth, phosphatidylglycerophosphatase and protein-tyrosine phosphatase dephosphorylates PGP to form phosphatidylglycerol (PG). Last, cardiolipin synthase catalyzes the synthesis of cardiolipin by transferring a phosphatidyl group from a second CDP-diacylglycerol to PG. It requires a divalent metal cation cofactor.

Reactions:
1. NADH + Dihydroxyacetone phosphate + Hydrogen Ion => NAD + Glycerol 3-phosphate; enzyme: Glycerol-3-phosphate dehydrogenase [NAD(+)], cytoplasmic (Gpd1l)
2. Stearoyl-CoA + Glycerol 3-phosphate => Coenzyme A + LPA(18:0/0:0); enzyme: Glycerol-3-phosphate acyltransferase 2, mitochondrial (Gpat2)
3. LPA(18:0/0:0) + Arachidonyl-CoA => Coenzyme A + PA(18:0/20:4(5Z,8Z,11Z,14Z)); enzyme: 1-acylglycerol-3-phosphate O-acyltransferase 1
4. Transport: PA(18:0/20:4(5Z,8Z,11Z,14Z)) [Mitochondrial Outer Membrane] => PA(18:0/20:4(5Z,8Z,11Z,14Z)) [Mitochondrial Inner Membrane]
5. Cytidine triphosphate + PA(18:0/20:4(5Z,8Z,11Z,14Z)) => CDP-DG(18:0/20:4(5Z,8Z,11Z,14Z)) + Pyrophosphate; enzyme: Phosphatidate cytidylyltransferase (Cds2); EC 2.7.7.41
6. CDP-DG(18:0/20:4(5Z,8Z,11Z,14Z)) + Glycerol 3-phosphate => PGP(18:0/20:4(5Z,8Z,11Z,14Z)) + Cytidine monophosphate; enzyme: CDP-diacylglycerol--glycerol-3-phosphate 3-phosphatidyltransferase (Pgs1); EC 2.7.8.5
7. PGP(18:0/20:4(5Z,8Z,11Z,14Z)) + Water => PG(18:0/20:4(5Z,8Z,11Z,14Z)) + Phosphate; enzyme: Phosphatidylglycerophosphatase and protein-tyrosine phosphatase 1 (Ptpmt1)
8. CDP-DG(20:4(5Z,8Z,11Z,14Z)/18:2(9Z,12Z)) + PG(18:0/20:4(5Z,8Z,11Z,14Z)) => Cytidine monophosphate + CL(18:0/20:4(5Z,8Z,11Z,14Z)/20:4(5Z,8Z,11Z,14Z)/18:2(9Z,12Z)); enzyme: Cardiolipin synthase (CMP-forming) (Crls1)

Linked pathways:
Glycolysis via Dihydroxyacetone phosphate

Proteins:
Phosphatidate cytidylyltransferase (Cds2, G3V8W2); Phosphatidylglycerophosphatase and protein-tyrosine phosphatase 1 (Ptpmt1, G3V7B6); CDP-diacylglycerol--glycerol-3-phosphate 3-phosphatidyltransferase (Pgs1, D4A5W8); Cardiolipin synthase (CMP-forming) (Crls1, Q5U2V5); Glycerol-3-phosphate dehydrogenase [NAD(+)] (Gpd1l, D3ZAP9); Glycerol-3-phosphate acyltransferase 2, mitochondrial (Gpat2, D3ZI76); 1-acylglycerol-3-phosphate O-acyltransferase 1

Metabolites:
Arachidonyl-CoA; CDP-DG(18:0/20:4(5Z,8Z,11Z,14Z)); CDP-DG(20:4(5Z,8Z,11Z,14Z)/18:2(9Z,12Z)); CL(18:0/20:4(5Z,8Z,11Z,14Z)/20:4(5Z,8Z,11Z,14Z)/18:2(9Z,12Z)); Coenzyme A; Cytidine monophosphate; Cytidine triphosphate; Dihydroxyacetone phosphate; Glycerol 3-phosphate; Hydrogen Ion; LPA(18:0/0:0); NAD; NADH; PA(18:0/20:4(5Z,8Z,11Z,14Z)); PG(18:0/20:4(5Z,8Z,11Z,14Z)); PGP(18:0/20:4(5Z,8Z,11Z,14Z)); Phosphate; Pyrophosphate; Stearoyl-CoA; Water